Shigella_1 (cgj-tang/MAMBO_MCMC_run): Histidine metabolism
Organism: Shigella flexneri 2a str. 301
14 reactions and 12 genes.
The model file names no subsystems; reactions are grouped by the subsystem or pathway that their identifiers have in BiGG, VMH, KEGG or MetaCyc, so a group may be only a fragment of its pathway.

1. 5-Amino-2-oxopentanoate:2-oxoglutarate aminotransferase (rxn02320_c0), EC 2.6.1.9
   2-Oxoglutarate + L-histidinol-phosphate <=> L-Glutamate + imidazole acetol-phosphate  (cytosol_0)
   Genes: unknown gene and (fig|198214.7.peg.2492)

2. N-Formimino-L-glutamate formiminohydrolase (rxn01639_c0), EC 3.5.3.8
   L-Glutamate + Formamide => H2O + N-Formimino-L-glutamate  (cytosol_0)
   Genes: fig|198214.7.peg.4803

3. 5-Formiminotetrahydrofolate:L-glutamate N-formiminotransferase (rxn01641_c0), EC 2.1.2.5
   L-Glutamate + 5-Formiminotetrahydrofolate <=> Tetrahydrofolate + N-Formimino-L-glutamate  (cytosol_0)
   Genes: fig|198214.7.peg.3928

4. 1 5 phospho D ribosyl ATP diphosphate phospho alpha D ribosyl transferase (rxn00789_c0), EC 2.4.2.17
   ATP + PRPP => PPi + H+ + Phosphoribosyl-ATP  (cytosol_0)
   Genes: fig|198214.7.peg.2490

5. Phosphoribosyl-ATP pyrophosphohydrolase (rxn02834_c0), EC 3.6.1.31
   H2O + Phosphoribosyl-ATP => PPi + 2 H+ + Phosphoribosyl-AMP  (cytosol_0)
   Genes: (fig|198214.7.peg.2497) and (fig|198214.7.peg.2497)

6. 1-(5-phospho-D-ribosyl)-AMP 1,6-hydrolase (rxn02835_c0), EC 3.5.4.19
   H2O + Phosphoribosyl-AMP <=> phosphoribosylformiminoaicar-phosphate  (cytosol_0)
   Genes: (fig|198214.7.peg.2497) and (fig|198214.7.peg.2497)

7. N 5 Phospho D ribosylformimino 5 amino 1 5 phospho D ribosyl 4 imidazolecarboxamide ketol isomerase (rxn03175_c0), EC 5.3.1.16
   H+ + phosphoribosylformiminoaicar-phosphate <=> phosphoribulosylformimino-AICAR-phosphate  (cytosol_0)
   Genes: fig|198214.7.peg.2495

8. Imidazole-glycerol-3-phosphate synthase (rxn03135_c0), EC 2.4.2.-, 4.1.3.-, 4.3.2.10
   L-Glutamine + phosphoribulosylformimino-AICAR-phosphate => L-Glutamate + 2 H+ + D-erythro-imidazol-glycerol-phosphate + AICAR  (cytosol_0)
   Genes: (fig|198214.7.peg.2496) and (fig|198214.7.peg.2494)

9. D-erythro-1-(Imidazol-4-yl)glycerol 3-phosphate hydro-lyase (rxn02473_c0), EC 4.2.1.19
   D-erythro-imidazol-glycerol-phosphate => H2O + imidazole acetol-phosphate  (cytosol_0)
   Genes: fig|198214.7.peg.2493

10. L-Histidinol-phosphate phosphohydrolase (rxn02160_c0), EC 3.1.3.15
   H2O + L-histidinol-phosphate => Phosphate + L-Histidinol  (cytosol_0)
   Genes: fig|198214.7.peg.2493

11. L-Histidinol:NAD+ oxidoreductase (rxn02159_c0), EC 1.1.1.23
   NAD + L-Histidinol <=> NADH + H+ + L-Histidinal  (cytosol_0)
   Genes: (fig|198214.7.peg.2491) or (fig|198214.7.peg.2491)

12. L-Histidinal:NAD+ oxidoreductase (rxn00863_c0), EC 1.1.1.23
   H2O + NAD + L-Histidinal => NADH + 2 H+ + L-Histidine  (cytosol_0)
   Genes: (fig|198214.7.peg.2491) or (fig|198214.7.peg.2491)

13. L histidine carboxy lyase histamine forming (rxn00866_c0), EC 4.1.1.22, 4.1.1.28
   H+ + L-Histidine <=> CO2 + Histamine  (cytosol_0)
   Genes: fig|198214.7.peg.4755

14. N-Formyl-L-aspartate amidohydrolase (rxn00376_c0), EC 3.5.1.15, 3.5.1.8
   H2O + N-Formyl-L-aspartate <=> L-Aspartate + Formate  (cytosol_0)
   Genes: fig|198214.7.peg.1712

Genes: fig|198214.7.peg.2492, fig|198214.7.peg.2490, fig|198214.7.peg.2493, fig|198214.7.peg.2491, fig|198214.7.peg.2497, fig|198214.7.peg.2495, fig|198214.7.peg.1712, fig|198214.7.peg.2496, fig|198214.7.peg.2494, fig|198214.7.peg.4803, fig|198214.7.peg.4755, fig|198214.7.peg.3928